Cell cycle - Caulobacter - Candidatus Liberibacter asiaticus gxpsy
KEGG pathway laa04112
Organism: Candidatus Liberibacter asiaticus gxpsy (Prokaryotes > Bacteria > Alphaproteobacteria > Liberibacter)
Genes are placed on KEGG's reference pathway by orthology. The organism may not use every step.
Class: Cellular Processes > Cell growth and death

[Interactions and regulation (reference wiring, genes placed by orthology)]
- Key: -> activation, -| inhibition, => induced expression, =| repressed expression, --- binding, -+- dissociation, ..> indirect effect, -/- lost interaction, ... state change.
- dnaA => WSI_01490 [gcrA]; WSI_01000 [dnaB]
- WSI_01490 [gcrA] => WSI_03785 [ctrA]; WSI_02465 [pleC]/WSI_03845 [pleC]
- WSI_01490 [gcrA] =| WSI_01000 [dnaB]
- WSI_02465 [pleC]/WSI_03845 [pleC] -| WSI_01715 [divK] (dephosphorylation)
- WSI_01715 [divK] -| WSI_01585 [cckA]
- WSI_01585 [cckA] -> WSI_03775 [chpT] (phosphorylation)
- WSI_03775 [chpT] -> WSI_03785 [ctrA] (phosphorylation)
- WSI_03775 [chpT] -| WSI_00900 [cpdR] (phosphorylation)
- WSI_03785 [ctrA] => WSI_01715 [divK]; WSI_05270 [ftsQ]; WSI_05260 [ftsZ]; WSI_05265 [ftsA]; WSI_04830 [ftsW]; WSI_04825 [murG]; WSI_01665 [ccrM]; WSI_02300 [flp] group (WSI_02300 [flp], WSI_02305 [flp], WSI_02310 [flp], WSI_02315 [flp], WSI_02325 [flp]); WSI_02710 [rcdA]
- WSI_00690 [lon] -| WSI_01665 [ccrM]
- the complex of WSI_00700 [clpP] + WSI_00695 [clpX] -| WSI_03785 [ctrA]
- the complex of WSI_00700 [clpP] + WSI_00695 [clpX] -| WSI_00900 [cpdR]

[Genes]
- WSI_00690: ATP-dependent protease La [K01338; EC 3.4.21.53]
- WSI_00700: ATP-dependent Clp protease proteolytic subunit [K01358; EC 3.4.21.92]
- dnaA (WSI_02825): chromosomal replication initiation protein [K02313]
- WSI_01000: replicative DNA helicase [K02314; EC 5.6.2.3]
- WSI_04825: N-acetylglucosaminyl transferase [K02563; EC 2.4.1.227]
- WSI_02300: hypothetical protein [K02651]
- WSI_02305: Flp/Fap pilin component [K02651]
- WSI_02310: hypothetical protein [K02651]
- WSI_02315: hypothetical protein [K02651]
- WSI_02325: hypothetical protein [K02651]
- WSI_05260: cell division protein FtsZ [K03531]
- WSI_00695: ATP-dependent protease ATP-binding subunit ClpX [K03544]
- WSI_04830: cell division protein FtsW [K03588; EC 2.4.99.28]
- WSI_05270: cell division protein [K03589]
- WSI_05265: cell division protein [K03590]
- WSI_02465: putative two-component sensor histidine kinase transcriptional regulatory protein [K07716; EC 2.7.13.3]
- WSI_03845: two-component sensor histidine kinase protein [K07716; EC 2.7.13.3]
- WSI_01715: two component response regulator [K11443]
- WSI_02105: zinc metallopeptidase [K11749; EC 3.4.24.-]
- WSI_01665: putative modification methylase [K13581; EC 2.1.1.72]
- WSI_01490: GcrA cell cycle regulator [K13583]
- WSI_03785: two component response regulator [K13584]
- WSI_01585: two-component sensor histidine kinase/response regulator hybrid protein [K13587; EC 2.7.13.3]
- WSI_03775: hypothetical protein [K13588]
- WSI_00900: response regulator receiver protein [K13589]
- WSI_02710: regulator of CtrA degradation [K13592]
